Rectum.out.p_ctg.gfa.seq.fa.len.circular.fa.058 (ParkinsonLab/ChickenGIT_modeling): inosine 5'-phosphate degradation
Organism: an organism or community that the file does not name
5 reactions and 2 genes.

reaction | equation | compartment | EC | gene rule | PMID
rxn00834_c0: IMP:NAD+ oxidoreductase | H2O + NAD + IMP ⇌ H+ + NADH + XMP | cytosol | 1.1.1.205, 1.2.1.14 | Rectum_out_p_ctg_gfa_seq_fa_len_circular_695672_697150 | -
rxn01446_c0: Deoxyguanosine:orthophosphate ribosyltransferase | Phosphate + Deoxyguanosine ⇌ deoxyribose-1-phosphate + Guanine | cytosol | 2.4.2.2, 2.4.2.4 | Rectum_out_p_ctg_gfa_seq_fa_len_circular_231284_232483 | -
rxn01799_c0: deoxyuridine:orthophosphate 2-deoxy-D-ribosyltransferase | Phosphate + Deoxyuridine ⇌ Uracil + deoxyribose-1-phosphate | cytosol | 2.4.2.2, 2.4.2.4 | Rectum_out_p_ctg_gfa_seq_fa_len_circular_231284_232483 | -
rxn01985_c0: Deoxyinosine:orthophosphate ribosyltransferase | Phosphate + Deoxyinosine ⇌ deoxyribose-1-phosphate + HYXN | cytosol | 2.4.2.2, 2.4.2.4 | Rectum_out_p_ctg_gfa_seq_fa_len_circular_231284_232483 | -
rxn11768_c0: 6-thioinosine 5'-monophosphate:NAD+ oxidoreductase | H2O + NAD + 6-Thioinosine 5'-monophosphate ⇌ H+ + NADH + 6-Thioxanthine 5'-monophosphate | cytosol | 1.1.1.205, 1.2.1.14 | Rectum_out_p_ctg_gfa_seq_fa_len_circular_695672_697150 | -

Genes: Rectum_out_p_ctg_gfa_seq_fa_len_circular_695672_697150, Rectum_out_p_ctg_gfa_seq_fa_len_circular_231284_232483